# Nitrotoluene degradation - Amycolatopsis sp. CA-230715
KEGG pathway amyz00633
Organism: Amycolatopsis sp. CA-230715 (Prokaryotes > Bacteria > Actinomycetota > Amycolatopsis)
The steps and any description are KEGG's general ones. This genome's genes are matched to them by orthology.
Only part of this genome's gene assignments is listed here.
Class: Metabolism > Xenobiotics biodegradation and metabolism

## Reactions
2,4-Diamino-6-nitrotoluene <=> 2,4-Diamino-6-hydroxylaminotoluene (R08034, EC 1.2.7.1). Catalysed by pyruvate ferredoxin oxidoreductase alpha subunit: porA (HUW46_01358); pyruvate ferredoxin oxidoreductase beta subunit: porB (HUW46_01357); 2-oxoisovalerate/pyruvate ferredoxin oxidoreductase gamma subunit: porC (HUW46_01359).
